ecModel (SysBioChalmers/EnzymeConstrained_humanModels): Vitamin A metabolism
Organism: Homo sapiens
9 reactions and 4 genes.

reaction | equation | compartment | EC | gene rule | PMID
RETH2: Retinyl Ester Hydrolase (11-Cis) | fatty acid-retinol pool + H2O => 11-cis-retinol + H+ + R Total 2 Position | cytosol | - | - | -
RE1905C: RE1905 | 11-cis-retinal + H+ + NADPH + O2 => 4-OH-9-cis-retinal + H2O + NADP+ | cytosol | 2.5.1.18 | - | -
arm_RDH2a: Retinol Dehydrogenase (9-Cis, NADPH) (arm) | 9-cis-retinol + NADP+ => pmet_RDH2a | cytosol | - | RDH11 or RDH13 or RDH14 | -
RDH2aNo1: Retinol Dehydrogenase (9-Cis, NADPH) (No1) | 0.15432 prot_Q8TC12 [extracellular] + pmet_RDH2a [cytosol] => 9-cis-retinal [cytosol] + H+ [cytosol] + NADPH [cytosol] | several | - | RDH11 | -
RE1906C: RE1906 | 9-cis-retinal + H+ + NADPH + O2 => 4-OH-retinal + H2O + NADP+ | cytosol | 2.5.1.18 | - | -
RDH2aNo2: Retinol Dehydrogenase (9-Cis, NADPH) (No2) | 1.1067e-06 prot_Q8NBN7 [extracellular] + pmet_RDH2a [cytosol] => 9-cis-retinal [cytosol] + H+ [cytosol] + NADPH [cytosol] | several | - | RDH13 | -
RDH2aNo3: Retinol Dehydrogenase (9-Cis, NADPH) (No3) | 1.1067e-06 prot_Q9HBH5 [extracellular] + pmet_RDH2a [cytosol] => 9-cis-retinal [cytosol] + H+ [cytosol] + NADPH [cytosol] | several | - | RDH14 | -
RETFA: Retinol Acyltransferase | retinol + R Total 2 Coenzyme A => CoA + Fatty Acid Retinol | cytosol | 2.3.1.76 | - | -
RETHNo1: Retinyl Ester Hydrolase (No1) | H2O [cytosol] + Fatty Acid Retinol [cytosol] + 3.1095e-08 prot_P41247 [extracellular] => H+ [cytosol] + retinol [cytosol] + R Total 2 Position [cytosol] | several | - | PNPLA4 | -

Genes: RDH11, RDH13, RDH14, PNPLA4